Pathway: Microbial metabolism in diverse environments - Candidatus Vallotiella adelgis
KEGG pathway vcv01120
Organism: Candidatus Vallotiella adelgis (Prokaryotes > Bacteria > Betaproteobacteria > Vallotiella)
Genes are placed on KEGG's reference pathway by orthology. The organism may not use every step.
Class: Pathway map

Pentose phosphate pathway, non-oxidative phase, fructose-6P => ribose-5P (module M00007, complete in this genome)
Step 1: D-Fructose 6-phosphate + D-Glyceraldehyde 3-phosphate <=> D-Erythrose 4-phosphate + D-Xylulose 5-phosphate (R01067, EC 2.2.1.1). Catalysed by transketolase: tktA (GJV44_00432).
Step 2: D-Erythrose 4-phosphate + D-Fructose 6-phosphate <=> Sedoheptulose 7-phosphate + D-Glyceraldehyde 3-phosphate. Sedoheptulose 7-phosphate + D-Glyceraldehyde 3-phosphate <=> D-Erythrose 4-phosphate + D-Fructose 6-phosphate (R08575, EC 2.2.1.2). Catalysed by transaldolase: tal (GJV44_00684).
Step 3: Sedoheptulose 7-phosphate + D-Glyceraldehyde 3-phosphate <=> D-Ribose 5-phosphate + D-Xylulose 5-phosphate (R01641, EC 2.2.1.1). Catalysed by transketolase: tktA.
Step 4: D-Xylulose 5-phosphate <=> D-Ribulose 5-phosphate. D-Ribulose 5-phosphate <=> D-Xylulose 5-phosphate (R01529, EC 5.1.3.1). Catalysed by ribulose-phosphate 3-epimerase: rpe (GJV44_00487).
Step 5: D-Ribulose 5-phosphate <=> D-Ribose 5-phosphate. D-Ribose 5-phosphate <=> D-Ribulose 5-phosphate (R01056, EC 5.3.1.6). Catalysed by ribose 5-phosphate isomerase A: rpiA (GJV44_00128).

Entner-Doudoroff pathway, glucose-6P => glyceraldehyde-3P + pyruvate (module M00008, complete in this genome)
Step 1: beta-D-Glucose 6-phosphate <=> D-Glucono-1,5-lactone 6-phosphate. beta-D-Glucose 6-phosphate + NADP+ <=> D-Glucono-1,5-lactone 6-phosphate + NADPH + H+ (R02736, EC 1.1.1.363, 1.1.1.49). Catalysed by glucose-6-phosphate 1-dehydrogenase: zwf (GJV44_00701).
Step 2: D-Glucono-1,5-lactone 6-phosphate <=> 6-Phospho-D-gluconate. D-Glucono-1,5-lactone 6-phosphate + H2O <=> 6-Phospho-D-gluconate (R02035, EC 3.1.1.31). Catalysed by 6-phosphogluconolactonase: pgl (GJV44_00700).
Step 3: 6-Phospho-D-gluconate <=> 2-Dehydro-3-deoxy-6-phospho-D-gluconate. 6-Phospho-D-gluconate <=> 2-Dehydro-3-deoxy-6-phospho-D-gluconate + H2O (R02036, EC 4.2.1.12). Catalysed by phosphogluconate dehydratase: edd (GJV44_00423).
Step 4: 2-Dehydro-3-deoxy-6-phospho-D-gluconate <=> D-Glyceraldehyde 3-phosphate + Pyruvate (R05605, EC 4.1.2.14). Catalysed by 2-dehydro-3-deoxyphosphogluconate aldolase / (4S)-4-hydroxy-2-oxoglutarate aldolase: eda (GJV44_00422).

Reductive pentose phosphate cycle (Calvin cycle) (module M00165, partly present)
Step 1: CO2 + D-Ribulose 1,5-bisphosphate <=> 3-Phospho-D-glycerate. Reaction R00024. No gene is listed for this step.
Step 2: 3-Phospho-D-glycerate <=> 3-Phospho-D-glyceroyl phosphate. ATP + 3-Phospho-D-glycerate <=> ADP + 3-Phospho-D-glyceroyl phosphate (R01512, EC 2.7.2.3). Catalysed by phosphoglycerate kinase: pgk (GJV44_00753).
Step 3: 3-Phospho-D-glyceroyl phosphate <=> D-Glyceraldehyde 3-phosphate. D-Glyceraldehyde 3-phosphate + Orthophosphate + NAD+ <=> 3-Phospho-D-glyceroyl phosphate + NADH + H+ (R01061, EC 1.2.1.12). Catalysed by glyceraldehyde 3-phosphate dehydrogenase (phosphorylating): gap1 (GJV44_00431).
Step 4: D-Glyceraldehyde 3-phosphate <=> Glycerone phosphate (R01015, EC 5.3.1.1). Catalysed by triosephosphate isomerase (TIM): tpiA (GJV44_00661).
Step 5: D-Glyceraldehyde 3-phosphate + Glycerone phosphate <=> D-Fructose 1,6-bisphosphate. D-Fructose 1,6-bisphosphate <=> Glycerone phosphate + D-Glyceraldehyde 3-phosphate (R01068, EC 4.1.2.13). Catalysed by fructose-bisphosphate aldolase, class II: cbbA (GJV44_00751).
Step 6: D-Fructose 1,6-bisphosphate <=> D-Fructose 6-phosphate. D-Fructose 1,6-bisphosphate + H2O <=> D-Fructose 6-phosphate + Orthophosphate (R00762, EC 3.1.3.11). Catalysed by fructose-1,6-bisphosphatase I: fbp (GJV44_00319).
Step 7: D-Fructose 6-phosphate + D-Glyceraldehyde 3-phosphate <=> D-Erythrose 4-phosphate + D-Xylulose 5-phosphate. Reaction R01067 (tktA), as in step 1 of module M00007.
Step 8: D-Erythrose 4-phosphate + Glycerone phosphate <=> Sedoheptulose 1,7-bisphosphate. Sedoheptulose 1,7-bisphosphate <=> Glycerone phosphate + D-Erythrose 4-phosphate (R01829, EC 4.1.2.13). Catalysed by fructose-bisphosphate aldolase, class II: cbbA.
Step 9: From the product of step 7: D-Erythrose 4-phosphate + D-Fructose 6-phosphate <=> Sedoheptulose 7-phosphate + D-Glyceraldehyde 3-phosphate. Reaction R08575 (tal), as in step 2 of module M00007.
Step 10: From the product of step 8: Sedoheptulose 1,7-bisphosphate <=> Sedoheptulose 7-phosphate. Reaction R01845. No gene is listed for this step.
Step 11: Sedoheptulose 7-phosphate + D-Glyceraldehyde 3-phosphate <=> D-Ribose 5-phosphate + D-Xylulose 5-phosphate. Reaction R01641 (tktA), as in step 3 of module M00007.
Step 12: D-Ribose 5-phosphate <=> D-Ribulose 5-phosphate. Reaction R01056 (rpiA), as in step 5 of module M00007.
Step 13: From the product of step 11: D-Xylulose 5-phosphate <=> D-Ribulose 5-phosphate. Reaction R01529 (rpe), as in step 4 of module M00007.
Step 14: D-Ribulose 5-phosphate <=> D-Ribulose 1,5-bisphosphate. Reaction R01523. No gene is listed for this step.

Pentose phosphate pathway (Pentose phosphate cycle) (module M00004, partly present)
Step 1: beta-D-Glucose 6-phosphate <=> D-Glucono-1,5-lactone 6-phosphate. Reaction R02736 (zwf), as in step 1 of module M00008. Alternatively: beta-D-Glucose 6-phosphate + NAD+ <=> D-Glucono-1,5-lactone 6-phosphate + NADH + H+ (R10907, EC 1.1.1.363). Catalysed by glucose-6-phosphate 1-dehydrogenase: zwf.
Step 2: D-Glucono-1,5-lactone 6-phosphate <=> 6-Phospho-D-gluconate. Reaction R02035 (pgl), as in step 2 of module M00008.
Step 3: 6-Phospho-D-gluconate <=> D-Ribulose 5-phosphate. Reaction R01528 or R10221. No gene is listed for this step.
Step 4: D-Ribulose 5-phosphate <=> D-Xylulose 5-phosphate. Reaction R01529 (rpe), as in step 4 of module M00007.
Step 5: From the product of step 3: D-Ribulose 5-phosphate <=> D-Ribose 5-phosphate. Reaction R01056 (rpiA), as in step 5 of module M00007.
Step 6: D-Ribose 5-phosphate + D-Xylulose 5-phosphate <=> Sedoheptulose 7-phosphate + D-Glyceraldehyde 3-phosphate. Reaction R01641 (tktA), as in step 3 of module M00007.
Step 7: Sedoheptulose 7-phosphate + D-Glyceraldehyde 3-phosphate <=> D-Erythrose 4-phosphate + D-Fructose 6-phosphate. Reaction R08575 (tal), as in step 2 of module M00007.
Step 8: D-Erythrose 4-phosphate + D-Xylulose 5-phosphate <=> D-Fructose 6-phosphate + D-Glyceraldehyde 3-phosphate. Reaction R01067 (tktA), as in step 1 of module M00007.
Step 9: D-Fructose 6-phosphate <=> alpha-D-Glucose 6-phosphate. alpha-D-Glucose 6-phosphate <=> D-Fructose 6-phosphate (R13199, EC 5.3.1.9). Catalysed by glucose-6-phosphate isomerase: pgi (GJV44_00535).
Step 10: alpha-D-Glucose 6-phosphate <=> beta-D-Glucose 6-phosphate (R02739, EC 5.3.1.9). Catalysed by glucose-6-phosphate isomerase: pgi.

Further reactions
* Acetyl-CoA <=> Malonyl-CoA. ATP + Acetyl-CoA + HCO3- <=> ADP + Orthophosphate + Malonyl-CoA (R00742, EC 6.4.1.2). Catalysed by acetyl-CoA carboxylase, biotin carboxylase subunit: accC (GJV44_00442); acetyl-CoA carboxylase carboxyl transferase subunit alpha: accA (GJV44_00564); acetyl-CoA carboxylase carboxyl transferase subunit beta: accD (GJV44_00620); acetyl-CoA carboxylase biotin carboxyl carrier protein: accB (GJV44_00441).
* Succinate <=> Fumarate. Quinone + Succinate <=> Hydroquinone + Fumarate (R02164, EC 1.3.5.1). Catalysed by succinate dehydrogenase flavoprotein subunit: sdhA (GJV44_00634); succinate dehydrogenase iron-sulfur subunit: sdhB (GJV44_00633); succinate dehydrogenase cytochrome b subunit: sdhC (GJV44_00636); succinate dehydrogenase membrane anchor subunit: sdhD (GJV44_00635).
* Fumarate <=> (S)-Malate. (S)-Malate <=> Fumarate + H2O (R01082, EC 4.2.1.2). Catalysed by fumarate hydratase, class I: fumA (GJV44_00557).
* Oxaloacetate <=> (S)-Malate. (S)-Malate + NAD+ <=> Oxaloacetate + NADH + H+ (R00342, EC 1.1.1.37). Catalysed by malate dehydrogenase: mdh (GJV44_00638).
* Succinate <=> Succinyl-CoA. ATP + Succinate + CoA <=> ADP + Orthophosphate + Succinyl-CoA (R00405, EC 6.2.1.5). Catalysed by succinyl-CoA synthetase alpha subunit: sucD (GJV44_00760); succinyl-CoA synthetase beta subunit: sucC (GJV44_00761).
* 2-Oxoglutarate <=> Isocitrate. Isocitrate + NADP+ <=> 2-Oxoglutarate + CO2 + NADPH + H+ (R00267, EC 1.1.1.42). Catalysed by isocitrate dehydrogenase: icd (GJV44_00381).
* Isocitrate <=> cis-Aconitate. Isocitrate <=> cis-Aconitate + H2O (R01900, EC 4.2.1.3). Catalysed by aconitate hydratase: citB (GJV44_00640).
* cis-Aconitate <=> Citrate. Citrate <=> cis-Aconitate + H2O (R01325, EC 4.2.1.3). Catalysed by aconitate hydratase: citB.
* Oxaloacetate + Acetyl-CoA <=> Citrate. Citrate + CoA <=> Acetyl-CoA + H2O + Oxaloacetate (R00351, EC 2.3.3.1). Catalysed by citrate synthase: gltA (GJV44_00631).
* Isocitrate <=> Oxalosuccinate. Isocitrate + NADP+ <=> Oxalosuccinate + NADPH + H+ (R01899, EC 1.1.1.42). Catalysed by isocitrate dehydrogenase: icd.
* Oxalosuccinate <=> 2-Oxoglutarate. Oxalosuccinate <=> 2-Oxoglutarate + CO2 (R00268, EC 1.1.1.42). Catalysed by isocitrate dehydrogenase: icd.
* 2-Oxoglutarate <=> L-Glutamate. L-Glutamate + NADP+ + H2O <=> 2-Oxoglutarate + Ammonia + NADPH + H+ (R00248, EC 1.4.1.3). Catalysed by glutamate dehydrogenase (NAD(P)+): gdhA (GJV44_00792).
* Glycine <=> L-Serine. 5,10-Methylenetetrahydrofolate + Glycine + H2O <=> Tetrahydrofolate + L-Serine (R00945, EC 2.1.2.1). Catalysed by glycine hydroxymethyltransferase: glyA1 (GJV44_00608).
* 2-Phospho-D-glycerate <=> Phosphoenolpyruvate. 2-Phospho-D-glycerate <=> Phosphoenolpyruvate + H2O (R00658, EC 4.2.1.11). Catalysed by enolase 1/2/3: eno (GJV44_00577).
* 10-Formyltetrahydrofolate <=> 5,10-Methenyltetrahydrofolate. 5,10-Methenyltetrahydrofolate + H2O <=> 10-Formyltetrahydrofolate + H+ (R01655, EC 3.5.4.9). Catalysed by methylenetetrahydrofolate dehydrogenase (NADP+) / methenyltetrahydrofolate cyclohydrolase: folD (GJV44_00599).
* 5,10-Methenyltetrahydrofolate <=> 5,10-Methylenetetrahydrofolate. 5,10-Methylenetetrahydrofolate + NADP+ <=> 5,10-Methenyltetrahydrofolate + NADPH (R01220, EC 1.5.1.5). Catalysed by methylenetetrahydrofolate dehydrogenase (NADP+) / methenyltetrahydrofolate cyclohydrolase: folD.
* 5,10-Methylenetetrahydrofolate <=> 5-Methyltetrahydrofolate. 5-Methyltetrahydrofolate + NAD+ <=> 5,10-Methylenetetrahydrofolate + NADH + H+ (R07168, EC 1.5.1.54). Catalysed by methylenetetrahydrofolate reductase (NADH): metF (GJV44_00871).
* (2R)-3-Sulfolactate <=> 3-Sulfopyruvate. (2R)-3-Sulfolactate + NAD+ <=> 3-Sulfopyruvate + NADH + H+ (R07136, EC 1.1.1.37). Catalysed by malate dehydrogenase: mdh.
* L-Aspartate <=> 4-Phospho-L-aspartate. ATP + L-Aspartate <=> ADP + 4-Phospho-L-aspartate (R00480, EC 2.7.2.4). Catalysed by aspartate kinase: GJV44_00562.
* 4-Phospho-L-aspartate <=> L-Aspartate 4-semialdehyde. L-Aspartate 4-semialdehyde + Orthophosphate + NADP+ <=> 4-Phospho-L-aspartate + NADPH + H+ (R02291, EC 1.2.1.11). Catalysed by aspartate-semialdehyde dehydrogenase: asd (GJV44_00627).
* (S)-Malate <=> Pyruvate + CO2. (S)-Malate + NADP+ <=> Pyruvate + CO2 + NADPH + H+ (R00216, EC 1.1.1.40). Catalysed by malate dehydrogenase (oxaloacetate-decarboxylating)(NADP+): maeB_1 (GJV44_00038), maeB_2 (GJV44_00434).
* (Z)-But-2-ene-1,2,3-tricarboxylate <=> (2S,3R)-3-Hydroxybutane-1,2,3-tricarboxylate. (2S,3R)-3-Hydroxybutane-1,2,3-tricarboxylate <=> (Z)-But-2-ene-1,2,3-tricarboxylate + H2O (R04425, EC 4.2.1.99). Catalysed by aconitate hydratase A / 2-methylisocitrate dehydratase: citB.
* Pyruvate <=> Phosphoenolpyruvate. ATP + Pyruvate <=> ADP + Phosphoenolpyruvate (R00200, EC 2.7.1.40). Catalysed by pyruvate kinase: pykA (GJV44_00752).
* Pyruvate <=> Acetyl-CoA. Pyruvate + CoA + NAD+ <=> Acetyl-CoA + CO2 + NADH + H+ (R00209, EC 1.2.1.104). Catalysed by pyruvate dehydrogenase E1 component: aceE (GJV44_00598); dihydrolipoyl dehydrogenase: lpdG (GJV44_00133).
* L-Glutamate <=> 2-Oxoglutarate. L-Glutamate + NAD+ + H2O <=> 2-Oxoglutarate + Ammonia + NADH + H+ (R00243, EC 1.4.1.3). Catalysed by glutamate dehydrogenase (NAD(P)+): gdhA.
* 2-Oxoglutarate <=> Succinyl-CoA. 2-Oxoglutarate + CoA + NAD+ <=> Succinyl-CoA + CO2 + NADH + H+ (R08549, EC 1.2.1.105). Catalysed by 2-oxoglutarate dehydrogenase E1 component: sucA (GJV44_00135); dihydrolipoyl dehydrogenase: lpdG; 2-oxoglutarate dehydrogenase E2 component (dihydrolipoamide succinyltransferase): sucB (GJV44_00134).
* 3-Phospho-D-glycerate <=> 3-Phosphonooxypyruvate. 3-Phospho-D-glycerate + NAD+ <=> 3-Phosphonooxypyruvate + NADH + H+ (R01513, EC 1.1.1.95). Catalysed by D-3-phosphoglycerate dehydrogenase / 2-oxoglutarate reductase: ghrB (GJV44_00911).
* D-Ribose 5-phosphate <=> 5-Phospho-alpha-D-ribose 1-diphosphate. ATP + D-Ribose 5-phosphate <=> AMP + 5-Phospho-alpha-D-ribose 1-diphosphate (R01049, EC 2.7.6.1). Catalysed by ribose-phosphate pyrophosphokinase: prs (GJV44_00817).
* L-Serine <=> 5,10-Methylenetetrahydromethanopterin. L-Serine + 5,6,7,8-Tetrahydromethanopterin <=> 5,10-Methylenetetrahydromethanopterin + Glycine + H2O (R09099, EC 2.1.2.1). Catalysed by glycine hydroxymethyltransferase: glyA1.
* 2-Phospho-D-glycerate <=> 3-Phospho-D-glycerate (R01518, EC 5.4.2.11). Catalysed by 2,3-bisphosphoglycerate-dependent phosphoglycerate mutase: gpmA (GJV44_00832).
* alpha-D-Glucose 6-phosphate <=> beta-D-Fructose 6-phosphate (R02740, EC 5.3.1.9). Catalysed by glucose-6-phosphate isomerase: pgi.
* L-Aspartate 4-semialdehyde <=> (2S,4S)-4-Hydroxy-2,3,4,5-tetrahydrodipicolinate. L-Aspartate 4-semialdehyde + Pyruvate <=> (2S,4S)-4-Hydroxy-2,3,4,5-tetrahydrodipicolinate + H2O (R10147, EC 4.3.3.7). Catalysed by 4-hydroxy-tetrahydrodipicolinate synthase: dapA (GJV44_00573).
* D-Glucose 1-phosphate <=> UDP-glucose. UTP + D-Glucose 1-phosphate <=> Diphosphate + UDP-glucose (R00289, EC 2.7.7.9). Catalysed by UTP--glucose-1-phosphate uridylyltransferase: gtaB (GJV44_00235).
* UDP-glucose <=> UDP-glucuronate. UDP-glucose + H2O + 2 NAD+ <=> UDP-glucuronate + 2 NADH + 2 H+ (R00286, EC 1.1.1.22). Catalysed by UDPglucose 6-dehydrogenase: rkpK (GJV44_00308).
* D-Fructose 1-phosphate <=> Glycerone phosphate. D-Fructose 1-phosphate <=> Glycerone phosphate + D-Glyceraldehyde (R02568, EC 4.1.2.13). Catalysed by fructose-bisphosphate aldolase, class II: cbbA.
* beta-D-Glucose <=> beta-D-Glucose 6-phosphate. ATP + beta-D-Glucose <=> ADP + beta-D-Glucose 6-phosphate (R01600, EC 2.7.1.2). Catalysed by glucokinase: glk (GJV44_00699).
* alpha-D-Glucose <=> alpha-D-Glucose 6-phosphate. ATP + alpha-D-Glucose <=> ADP + alpha-D-Glucose 6-phosphate (R01786, EC 2.7.1.2). Catalysed by glucokinase: glk.
* D-Glucose 1-phosphate <=> alpha-D-Glucose 6-phosphate (R00959, EC 5.4.2.2). Catalysed by phosphomannomutase / phosphoglucomutase: algC (GJV44_00714).
* Pyridoxamine <=> Pyridoxal. Pyridoxamine + H2O + Oxygen <=> Pyridoxal + Ammonia + Hydrogen peroxide (R01710, EC 1.4.3.5). Catalysed by pyridoxamine 5'-phosphate oxidase: pdxH (GJV44_00241).
* Pyridoxine <=> Pyridoxal. Pyridoxine + Oxygen <=> Pyridoxal + Hydrogen peroxide (R01711, EC 1.4.3.5). Catalysed by pyridoxamine 5'-phosphate oxidase: pdxH.
* L-Homoserine <=> O-Phospho-L-homoserine. ATP + L-Homoserine <=> ADP + O-Phospho-L-homoserine (R01771, EC 2.7.1.39). Catalysed by homoserine kinase type II: thrB (GJV44_00231).
* O-Phospho-L-homoserine <=> L-Threonine. O-Phospho-L-homoserine + H2O <=> L-Threonine + Orthophosphate (R01466, EC 4.2.3.1). Catalysed by threonine synthase: thrC (GJV44_00144).
* L-Homoserine <=> L-Aspartate 4-semialdehyde. L-Homoserine + NAD+ <=> L-Aspartate 4-semialdehyde + NADH + H+ (R01773, EC 1.1.1.3). Catalysed by homoserine dehydrogenase: hom (GJV44_00145).
* L-Homoserine <=> L-Aspartate 4-semialdehyde. L-Homoserine + NADP+ <=> L-Aspartate 4-semialdehyde + NADPH + H+ (R01775, EC 1.1.1.3). Catalysed by homoserine dehydrogenase: hom.
* N-Succinyl-LL-2,6-diaminoheptanedioate <=> LL-2,6-Diaminoheptanedioate. N-Succinyl-LL-2,6-diaminoheptanedioate + H2O <=> Succinate + LL-2,6-Diaminoheptanedioate (R02734, EC 3.5.1.18). Catalysed by succinyl-diaminopimelate desuccinylase: dapE (GJV44_00124).
* LL-2,6-Diaminoheptanedioate <=> meso-2,6-Diaminoheptanedioate (R02735, EC 5.1.1.7). Catalysed by diaminopimelate epimerase: dapF (GJV44_00878).
* meso-2,6-Diaminoheptanedioate <=> L-Lysine. meso-2,6-Diaminoheptanedioate <=> L-Lysine + CO2 (R00451, EC 4.1.1.20). Catalysed by diaminopimelate decarboxylase: lysA (GJV44_00530).
* 2,3,4,5-Tetrahydrodipicolinate <=> (2S,4S)-4-Hydroxy-2,3,4,5-tetrahydrodipicolinate. 2,3,4,5-Tetrahydrodipicolinate + NAD+ + H2O <=> (2S,4S)-4-Hydroxy-2,3,4,5-tetrahydrodipicolinate + NADH + H+ (R04198, EC 1.17.1.8). Catalysed by 4-hydroxy-tetrahydrodipicolinate reductase: dapB (GJV44_00428).
* 2,3,4,5-Tetrahydrodipicolinate <=> (2S,4S)-4-Hydroxy-2,3,4,5-tetrahydrodipicolinate. 2,3,4,5-Tetrahydrodipicolinate + NADP+ + H2O <=> (2S,4S)-4-Hydroxy-2,3,4,5-tetrahydrodipicolinate + NADPH + H+ (R04199, EC 1.17.1.8). Catalysed by 4-hydroxy-tetrahydrodipicolinate reductase: dapB.
* Protoanemonin <=> cis-Acetylacrylate. Protoanemonin + H2O <=> cis-Acetylacrylate (R05510, EC 3.1.1.45). Catalysed by carboxymethylenebutenolidase: clcD (GJV44_00863).
* 2,3,4,5-Tetrahydrodipicolinate <=> N-Succinyl-2-L-amino-6-oxoheptanedioate. Succinyl-CoA + 2,3,4,5-Tetrahydrodipicolinate + H2O <=> CoA + N-Succinyl-2-L-amino-6-oxoheptanedioate (R04365, EC 2.3.1.117). Catalysed by 2,3,4,5-tetrahydropyridine-2,6-dicarboxylate N-succinyltransferase: dapD (GJV44_00123).
* N-Succinyl-LL-2,6-diaminoheptanedioate <=> N-Succinyl-2-L-amino-6-oxoheptanedioate. N-Succinyl-LL-2,6-diaminoheptanedioate + 2-Oxoglutarate <=> N-Succinyl-2-L-amino-6-oxoheptanedioate + L-Glutamate (R04475, EC 2.6.1.17). Catalysed by N-succinyldiaminopimelate aminotransferase: dapL (GJV44_00122).
* cis-4-Carboxymethylenebut-2-en-4-olide <=> 2-Maleylacetate. cis-4-Carboxymethylenebut-2-en-4-olide + H2O <=> 2-Maleylacetate (R03893, EC 3.1.1.45). Catalysed by carboxymethylenebutenolidase: clcD.
* cis-2-Chloro-4-carboxymethylenebut-2-en-1,4-olide <=> 2-Chloromaleylacetate. cis-2-Chloro-4-carboxymethylenebut-2-en-1,4-olide + H2O <=> 2-Chloromaleylacetate (R05511, EC 3.1.1.45). Catalysed by carboxymethylenebutenolidase: clcD.
* trans-4-Carboxymethylenebut-2-en-4-olide <=> 2-Maleylacetate. trans-4-Carboxymethylenebut-2-en-4-olide + H2O <=> 2-Maleylacetate (R06838, EC 3.1.1.45). Catalysed by carboxymethylenebutenolidase: clcD.
* 2,5-Dichloro-carboxymethylenebut-2-en-4-olide <=> 2,5-Dichloro-4-oxohex-2-enedioate. 2,5-Dichloro-carboxymethylenebut-2-en-4-olide + H2O <=> 2,5-Dichloro-4-oxohex-2-enedioate (R06835, EC 3.1.1.45). Catalysed by carboxymethylenebutenolidase: clcD.
* 5-Fluoromuconolactone <=> 2-Maleylacetate. 5-Fluoromuconolactone + H2O <=> 2-Maleylacetate + Hydrofluoric acid (R08120, EC 3.1.1.45). Catalysed by carboxymethylenebutenolidase: clcD.
* 4-Fluoromuconolactone <=> 2-Maleylacetate. 4-Fluoromuconolactone + H2O <=> 2-Maleylacetate + Hydrofluoric acid (R08121, EC 3.1.1.45). Catalysed by carboxymethylenebutenolidase: clcD.
* 2,3,5-Trichlorodienelactone <=> 2,3,5-Trichloromaleylacetate. 2,3,5-Trichlorodienelactone + H2O <=> 2,3,5-Trichloromaleylacetate (R09136, EC 3.1.1.45). Catalysed by carboxymethylenebutenolidase: clcD.
* 3-Chloro-2-methyldienelactone <=> 3-Chloro-2-methylmaleylacetate. 3-Chloro-2-methyldienelactone + H2O <=> 3-Chloro-2-methylmaleylacetate (R09220, EC 3.1.1.45). Catalysed by carboxymethylenebutenolidase: clcD.
* 2-Chloro-5-methyl-cis-dienelactone <=> 2-Chloro-5-methylmaleylacetate. 2-Chloro-5-methyl-cis-dienelactone + H2O <=> 2-Chloro-5-methylmaleylacetate (R09222, EC 3.1.1.45). Catalysed by carboxymethylenebutenolidase: clcD.

Other genes on the map
* fdx_1 (GJV44_00587): 2Fe-2S ferredoxin [K04755]

Modules complete in this genome
* Pentose phosphate pathway, non-oxidative phase, fructose-6P => ribose-5P (M00007)
* Entner-Doudoroff pathway, glucose-6P => glyceraldehyde-3P + pyruvate (M00008)
